Unassigned in Helicobacter pylori Hp H 45
Subsystem of AGORA2 Helicobacter pylori Hp H 45, a genome-scale metabolic model of Helicobacter pylori Hp H 45, version 2.01. It holds 4 reactions and 3 genes.
Reactions are grouped by the subsystem they have in other AGORA2 strains.

1. Propanoate:CoA ligase (AMP-forming) irreversible (r0318i)
   ATP + H+ + Propionate → Propinol adenylate + Diphosphate  (cytoplasm)
   Genes: WP_001175476.1 or AYS09_RS01495

2. Propinol Adenylate:Coa Ligase (AMP-Forming) Ec:6.2.1.17 Ec:6.2.1.1 (r0220)
   Propinol adenylate + CoA ⇌ AMP + H+ + Propanoyl-CoA  (cytoplasm)
   Genes: AYS09_RS01495 or WP_001175476.1

3. Isocitrate:NADP+ Oxidoreductase (Decarboxylating) Ec:1.1.1.42 (r0422)
   Isocitrate + NADP+ ⇌ oxalatosuccinate(3-) + H+ + NADPH  (cytoplasm)
   Genes: AYS09_RS07555

4. Oxalosuccinate:NADP+ Oxidoreductase (Decarboxylating) Ec:1.1.1.42 (r0082)
   oxalatosuccinate(3-) + H+ → 2-Oxoglutarate + CO2  (cytoplasm)
   Genes: AYS09_RS07555